TCA cycle IV (2-oxoglutarate decarboxylase) in an organism or community that the file does not name
Subsystem of Oscillatoria-nigro-viridis (paromita98/RECONSTRUCTION-OF-GENOME-SCALE-METABOLIC-MODEL), a genome-scale metabolic model of an organism or community that the file does not name. It holds 27 reactions and 11 genes.

1. (S)-malate:NAD+ oxidoreductase (rxn00248_c0), EC 1.1.1.37
   NAD + L-Malate <=> H+ + NADH + Oxaloacetate  (cytosol)
   Genes: NC_019729_1_5493174_5493995

2. acetyl-CoA:oxaloacetate C-acetyltransferase (thioester-hydrolysing) (rxn00256_c0), EC 2.3.3.3, 2.3.3.16, 2.3.3.1, 4.1.3.7
   H2O + Acetyl-CoA + Oxaloacetate => H+ + CoA + Citrate  (cytosol)
   Genes: NC_019729_1_2637468_2636383

3. citrate hydroxymutase (rxn00973_c0), EC 4.2.1.3, 4.2.1.4
   Citrate <=> Isocitrate  (cytosol)
   Genes: NC_019729_1_5505146_5507746

4. Isocitrate:NADP+ oxidoreductase (decarboxylating) (rxn00198_c0), EC 1.1.1.42
   NADP + Isocitrate => CO2 + 2-Oxoglutarate + NADPH  (cytosol)
   Genes: NC_019729_1_5228460_5229875

5. 2-Oxoglutarate carboxy-lyase (rxn00203_c0), EC 4.1.1.71
   H+ + 2-Oxoglutarate => CO2 + 4-Oxobutanoate  (cytosol)
   Genes: NC_019729_1_1106885_1108567 or NC_019729_1_151856_150222

6. Succinate-semialdehyde:NADP+ oxidoreductase (rxn00509_c0), EC 1.2.1.16
   H2O + NADP + 4-Oxobutanoate => 2 H+ + NADPH + Succinate  (cytosol)
   Genes: NC_019729_1_153372_151996 or NC_019729_1_3263747_3262245 or NC_019729_1_976207_977715

7. fumarate reductase complex (i.e. FRD, involved in anaerobic respiration, repressed in aerobic respiration) (rxn09272_c0), EC 1.3.5.1
   Succinate + Ubiquinone-8 => Fumarate + Ubiquinol-8  (cytosol)
   Genes: NC_019729_1_870793_869066

8. (S)-malate hydro-lyase (fumarate-forming) (rxn00799_c0), EC 4.2.1.2
   L-Malate <=> H2O + Fumarate  (cytosol)
   Genes: NC_019729_1_2563492_2564862

9. fumarate reductase (rxn08527_c0), EC 1.3.5.1
   Fumarate + Menaquinol 8 => Succinate + Menaquinone 8  (cytosol)

10. Succinic dehydrogenase (rxn09417_c0), EC 1.3.5.1
   Succinate + Ubiquinone-6 => Fumarate + Ubiquinol-6  (cytosol)
   Genes: NC_019729_1_870793_869066

11. fumarate reductase (rxn08528_c0), EC 1.3.5.1
   Fumarate + 2-Demethylmenaquinol 8 => Succinate + 2-Demethylmenaquinone 8  (cytosol)

12. succinate dehydrogenase (menaquinol 7:0 proton) (rxn13706_c0), EC 1.3.5.1
   Fumarate [cytosol] + mql7 [extracellular space] <=> Succinate [cytosol] + Menaquinone 7 [extracellular space]

13. succinate dehydrogenase (methylmenaquinol 7: 0proton) (rxn13707_c0), EC 1.3.5.1
   Fumarate [cytosol] + methymenaquinol 7 [extracellular space] => Succinate [cytosol] + methylmenaquinone 7 [extracellular space]

14. menaquinone biosynthesis protein-related (rxn04675_c0), EC 4.1.1.71
   H+ + 2-Oxoglutarate + Isochorismate => CO2 + Pyruvate + SHCHC  (cytosol)
   Genes: NC_019729_1_1106885_1108567 or NC_019729_1_151856_150222

15. Isocitrate:NADP+ oxidoreductase (decarboxylating) (rxn01387_c0), EC 1.1.1.42
   NADP + Isocitrate <=> H+ + NADPH + Oxalosuccinate  (cytosol)
   Genes: NC_019729_1_5228460_5229875

16. oxalosuccinate carboxy-lyase (2-oxoglutarate-forming) (rxn00199_c0), EC 1.1.1.42
   H+ + Oxalosuccinate => CO2 + 2-Oxoglutarate  (cytosol)
   Genes: NC_019729_1_5228460_5229875

17. Isocitrate:NADP+ oxidoreductase (rxn15278_c0), EC 1.1.1.42
   NADP + D-threo-Isocitric acid <=> H+ + NADPH + Oxalosuccinate  (cytosol)
   Genes: NC_019729_1_5228460_5229875

18. Isocitrate:NADP+ oxidoreductase (rxn15279_c0), EC 1.1.1.42
   NADP + D-erythro-Isocitric acid <=> H+ + NADPH + Oxalosuccinate  (cytosol)
   Genes: NC_019729_1_5228460_5229875

19. isocitrate hydro-lyase (cis-aconitate-forming) (rxn01388_c0), EC 4.2.1.3, 4.2.1.4
   Isocitrate <=> H2O + cis-Aconitate  (cytosol)
   Genes: NC_019729_1_5505146_5507746

20. citrate hydro-lyase (cis-aconitate-forming) (rxn00974_c0), EC 4.2.1.3, 4.2.1.4
   Citrate <=> H2O + cis-Aconitate  (cytosol)
   Genes: NC_019729_1_5505146_5507746

21. isocitrate hydro-lyase (cis-aconitate-forming) (rxn15280_c0), EC 4.2.1.3, 4.2.1.4
   D-threo-Isocitric acid <=> H2O + cis-Aconitate  (cytosol)
   Genes: NC_019729_1_5505146_5507746

22. isocitrate hydro-lyase (cis-aconitate-forming) (rxn15281_c0), EC 4.2.1.3, 4.2.1.4
   D-erythro-Isocitric acid <=> H2O + cis-Aconitate  (cytosol)
   Genes: NC_019729_1_5505146_5507746

23. citrate hydroxymutase (rxn15171_c0), EC 4.2.1.3, 4.2.1.4
   Citrate <=> D-threo-Isocitric acid  (cytosol)
   Genes: NC_019729_1_5505146_5507746

24. Isocitrate:NADP+ oxidoreductase (decarboxylating) (rxn15022_c0), EC 1.1.1.42
   NADP + D-threo-Isocitric acid => CO2 + 2-Oxoglutarate + NADPH  (cytosol)
   Genes: NC_019729_1_5228460_5229875

25. citrate hydroxymutase (rxn15172_c0), EC 4.2.1.3, 4.2.1.4
   Citrate <=> D-erythro-Isocitric acid  (cytosol)
   Genes: NC_019729_1_5505146_5507746

26. Isocitrate:NADP+ oxidoreductase (decarboxylating) (rxn15023_c0), EC 1.1.1.42
   NADP + D-erythro-Isocitric acid => CO2 + 2-Oxoglutarate + NADPH  (cytosol)
   Genes: NC_019729_1_5228460_5229875

27. alpha-ketoglutarate decarboxylase (rxn00442_c0), EC 4.1.1.71
   CO2 + Succinatesemialdehyde-thiamindiphosphateanion => H+ + TPP + 2-Oxoglutarate  (cytosol)
   Genes: NC_019729_1_1106885_1108567 or NC_019729_1_151856_150222